One subsystem of bg11-EX_photon_e:95.61-wt_30Context_Model (extrevaro/e-merlin), a genome-scale metabolic model of an organism or community that the file does not name: 5 reactions and 5 genes.
The model file names no subsystems; reactions are grouped by the subsystem or pathway that their identifiers have in BiGG, VMH, KEGG or MetaCyc, so a group may be only a fragment of its pathway.

- 5,6,7,8-Tetrahydrofolate + L-Serine ⇌ H2O + Glycine + 5,10-Methylenetetrahydrofolate in the cytosol. Glycine hydroxymethyltransferase, reversible (EC 2.1.2.1), encoded by SGL_RS04690.
- L-Alanine + Glyoxylate ⇌ Pyruvate + Glycine in the cytosol. Alanine glyoxylate aminotransferase  irreversible (EC 2.6.1.44), encoded by SGL_RS11200.
- H+ + NADH + L-Aspartate 4-semialdehyde ⇌ NAD+ + L-Homoserine in the cytosol. Homoserine dehydrogenase  NADH   irreversible (EC 1.1.1.3), encoded by SGL_RS14120.
- NAD+ + 3-Phospho-D-glycerate → H+ + NADH + 3-Phosphohydroxypyruvate in the cytosol. Phosphoglycerate dehydrogenase (EC 1.1.1.95), encoded by SGL_RS08600.
- L-Serine → Pyruvate + Ammonium in the cytosol. L-serine deaminase (EC 4.3.1.15, 4.3.1.17, 4.3.1.19), encoded by SGL_RS06140.

Genes: SGL_RS04690, SGL_RS14120, SGL_RS11200, SGL_RS08600, SGL_RS06140

Subsystem: Glycine and Serine Metabolism